Squalene and cholesterol synthesis in Streptococcus pneumoniae SP11 BS70
Subsystem of AGORA2 Streptococcus pneumoniae SP11 BS70, a genome-scale metabolic model of Streptococcus pneumoniae SP11 BS70, version 2.01. It holds 5 reactions and 5 genes.

- CoA + H+ + Hydroxymethylglutaryl-CoA ⇌ Acetoacetyl-CoA + Acetyl-CoA + H2O in the cytosol. Hydroxymethylglutaryl CoA synthase (EC 2.3.3.10), encoded by CGSSP11BS70_RS17935. MetaNetX MNXR100660.
- ATP + (R)-mevalonate → (R)-5-phosphonatomevalonate(3-) + ADP + H+ in the cytosol. Mevalonate Kinase (ATP) Cytosol, encoded by CGSSP11BS70_RS14190. MetaNetX MNXR3507.
- (R)-5-phosphonatomevalonate(3-) + ATP → (R)-5-Diphosphomevalonate + ADP in the cytosol. Phosphomevalonate Kinase, Cytosol, encoded by CGSSP11BS70_RS14200. MetaNetX MNXR69766.
- (R)-5-Diphosphomevalonate + ATP → ADP + CO2 + Isopentenyl diphosphate + phosphate in the cytosol. Diphosphomevalonate Decarboxylase, Cytosol, encoded by CGSSP11BS70_RS14195. MetaNetX MNXR68753.
- Isopentenyl diphosphate ⇌ Dimethylallyl diphosphate in the cytosol. Isopentenyl-Diphosphate D-Isomerase (EC 5.3.3.2), encoded by CGSSP11BS70_RS14205. Rhea 23287; KEGG R01123; MetaNetX MNXR100796.